Drug metabolism in Helicobacter pylori Hp P 1b
Subsystem of AGORA2 Helicobacter pylori Hp P 1b, a genome-scale metabolic model of Helicobacter pylori Hp P 1b, version 2.01. It holds 4 reactions and 1 gene.
Reactions are grouped by the subsystem they have in other AGORA2 strains.

1. Chloramphenicol Microbiota nitroreduction (CAP_NR)
   Chloramphenicol + H+ + NADPH <=> H2O + NADP+ + Nitrosochloramphenicol  (cytoplasm)
   Genes: 992098.3.950.peg

2. Cytochrome Cbb3 oxidase (Ubiquinol), periplasmatic (CCOuqpp)
   4 H+ [cytoplasm] + 0.5 O2 [cytoplasm] + Ubiquinol-8 [cytoplasm] => H2O [cytoplasm] + 4 H+ [periplasm] + Ubiquinone-8 [cytoplasm]

3. Clonazepam Microbiota nitroreduction (CZP_NR)
   Clonazepam + 3 H+ + 3 NADPH <=> 7-Aminoclonazepam + 2 H2O + 3 NADP+  (cytoplasm)
   Genes: 992098.3.950.peg

4. Nitrazepam Microbiota nitroreduction (NZP_NR)
   3 H+ + 3 NADPH + Nitrazepam, Benzalin, Neozepam <=> 7-Amino Nitrozepam + 2 H2O + 3 NADP+  (cytoplasm)
   Genes: 992098.3.950.peg